Path2Models BMID000000140347: Tryptophan metabolism
Organism: Aggregatibacter actinomycetemcomitans ANH9381
4 reactions and 4 genes.
The model assigns no subsystems; reactions are grouped by the KEGG pathway of their KEGG reaction, so a group may be only a fragment of its pathway. Arrows are two-way because the pipeline did not curate directions.

1. Acetyl-CoA:acetyl-CoA C-acetyltransferase (MNXR341_i), EC 2.3.1.16, 2.3.1.9
   CoA + acetoacetyl-CoA(4-) <=> 2 acetyl-CoA(4-)  (intracellular)
   Genes: ANH9381_0412

2. R02670 (MNXR46091_i), EC 1.11.1.21, 1.11.1.6
   2 H(+) + 2 hydrogen peroxide + 2 superoxide + Cinnavalininate <=> 2 3-hydroxyanthranilate + 4 dioxygen  (intracellular)
   Genes: ANH9381_0306

3. 2-oxoadipate dehydrogenase complex (MNXR103_i), EC 1.2.1.52, 1.2.4.2, 1.8.1.4, 2.3.1.61
   CoA + 2-oxoadipate(2-) + NAD(+) <=> NADH(2-) + CO(2) + glutaryl-CoA(5-)  (intracellular)
   Genes: ANH9381_2133

4. L-Tryptophan:2-oxoglutarate aminotransferase (MNXR32513_i), EC 2.6.1.27
   2-oxoglutarate + L-tryptophan zwitterion <=> 3-(indol-3-yl)pyruvate + L-glutamate  (intracellular)
   Genes: MetaCyc_GHNV_1624_MONOMER